Pathway: Carbon metabolism - Listeria welshimeri
KEGG pathway lwe01200
Organism: Listeria welshimeri (Prokaryotes > Bacteria > Bacilli > Listeria)
Genes are placed on KEGG's reference pathway by orthology. The organism may not use every step.
Class: Pathway map

[Pentose phosphate pathway (Pentose phosphate cycle) (module M00004, complete in this genome)]
Step 1: beta-D-Glucose 6-phosphate => D-Glucono-1,5-lactone 6-phosphate. beta-D-Glucose 6-phosphate + NADP+ <=> D-Glucono-1,5-lactone 6-phosphate + NADPH + H+ (R02736, EC 1.1.1.363, 1.1.1.49). Catalysed by glucose-6-phosphate 1-dehydrogenase: zwf (lwe1997). Alternatively: beta-D-Glucose 6-phosphate + NAD+ <=> D-Glucono-1,5-lactone 6-phosphate + NADH + H+ (R10907, EC 1.1.1.363). Catalysed by glucose-6-phosphate 1-dehydrogenase: zwf.
Step 2: D-Glucono-1,5-lactone 6-phosphate => 6-Phospho-D-gluconate. D-Glucono-1,5-lactone 6-phosphate + H2O <=> 6-Phospho-D-gluconate (R02035, EC 3.1.1.31). Catalysed by 6-phosphogluconolactonase: lwe0524.
Step 3: 6-Phospho-D-gluconate => D-Ribulose 5-phosphate. 6-Phospho-D-gluconate + NADP+ <=> D-Ribulose 5-phosphate + CO2 + NADPH + H+ (R01528, EC 1.1.1.44). Catalysed by 6-phosphogluconate dehydrogenase: gnd (lwe1392). Alternatively: 6-Phospho-D-gluconate + NAD+ <=> D-Ribulose 5-phosphate + CO2 + NADH + H+ (R10221, EC 1.1.1.343). Catalysed by 6-phosphogluconate dehydrogenase: gnd.
Step 4: D-Ribulose 5-phosphate <=> D-Xylulose 5-phosphate (R01529, EC 5.1.3.1). Catalysed by ribulose-phosphate 3-epimerase: lwe0704, rpe (lwe1837), rpe (lwe2608), lwe2610.
Step 5: From the product of step 3: D-Ribulose 5-phosphate <=> D-Ribose 5-phosphate. D-Ribose 5-phosphate <=> D-Ribulose 5-phosphate (R01056, EC 5.3.1.6). Catalysed by ribose 5-phosphate isomerase A: rpiA (lwe0958); ribose 5-phosphate isomerase B: rpiB (lwe0301), rpiB (lwe0705), rpiB (lwe2611), rpiB (lwe2623).
Step 6: D-Ribose 5-phosphate + D-Xylulose 5-phosphate <=> Sedoheptulose 7-phosphate + D-Glyceraldehyde 3-phosphate. Sedoheptulose 7-phosphate + D-Glyceraldehyde 3-phosphate <=> D-Ribose 5-phosphate + D-Xylulose 5-phosphate (R01641, EC 2.2.1.1). Catalysed by transketolase: lwe0298, tkt (lwe1320), tkt (lwe2609).
Step 7: Sedoheptulose 7-phosphate + D-Glyceraldehyde 3-phosphate <=> D-Erythrose 4-phosphate + D-Fructose 6-phosphate (R08575, EC 2.2.1.2). Catalysed by transaldolase: lwe0299, lwe2691.
Step 8: D-Erythrose 4-phosphate + D-Xylulose 5-phosphate <=> D-Fructose 6-phosphate + D-Glyceraldehyde 3-phosphate. D-Fructose 6-phosphate + D-Glyceraldehyde 3-phosphate <=> D-Erythrose 4-phosphate + D-Xylulose 5-phosphate (R01067, EC 2.2.1.1). Catalysed by transketolase: lwe0298, tkt.
Step 9: D-Fructose 6-phosphate <=> alpha-D-Glucose 6-phosphate. alpha-D-Glucose 6-phosphate <=> D-Fructose 6-phosphate (R13199, EC 5.3.1.9). Catalysed by glucose-6-phosphate isomerase: pgi (lwe2316).
Step 10: alpha-D-Glucose 6-phosphate <=> beta-D-Glucose 6-phosphate (R02739, EC 5.3.1.9). Catalysed by glucose-6-phosphate isomerase: pgi.

[Glycolysis (Embden-Meyerhof pathway), glucose => pyruvate (module M00001, complete in this genome)]
Step 1: alpha-D-Glucose => alpha-D-Glucose 6-phosphate. ATP + alpha-D-Glucose <=> ADP + alpha-D-Glucose 6-phosphate (R01786, EC 2.7.1.2). Catalysed by glucokinase: glcK (lwe1354).
Step 2: alpha-D-Glucose 6-phosphate <=> D-Fructose 6-phosphate. Reaction R13199 (pgi), as in step 9 of module M00004.
Step 3: D-Fructose 6-phosphate => D-Fructose 1,6-bisphosphate. ATP + D-Fructose 6-phosphate <=> ADP + D-Fructose 1,6-bisphosphate (R00756, EC 2.7.1.11). Catalysed by 6-phosphofructokinase 1: pfk (lwe1584).
Step 4: D-Fructose 1,6-bisphosphate <=> Glycerone phosphate + D-Glyceraldehyde 3-phosphate (R01068, EC 4.1.2.13). Catalysed by fructose-bisphosphate aldolase, class II: lwe0316, lwe2152, lwe2153.
Step 5: Glycerone phosphate <=> D-Glyceraldehyde 3-phosphate. D-Glyceraldehyde 3-phosphate <=> Glycerone phosphate (R01015, EC 5.3.1.1). Catalysed by triosephosphate isomerase (TIM): lwe0302, tpi (lwe2405).
Step 6: D-Glyceraldehyde 3-phosphate <=> 3-Phospho-D-glyceroyl phosphate. D-Glyceraldehyde 3-phosphate + Orthophosphate + NAD+ <=> 3-Phospho-D-glyceroyl phosphate + NADH + H+ (R01061, EC 1.2.1.12). Catalysed by glyceraldehyde 3-phosphate dehydrogenase (phosphorylating): gap (lwe2408).
Step 7: 3-Phospho-D-glyceroyl phosphate <=> 3-Phospho-D-glycerate. ATP + 3-Phospho-D-glycerate <=> ADP + 3-Phospho-D-glyceroyl phosphate (R01512, EC 2.7.2.3). Catalysed by phosphoglycerate kinase: pgk (lwe2406).
Step 8: 3-Phospho-D-glycerate <=> 2-Phospho-D-glycerate. 2-Phospho-D-glycerate <=> 3-Phospho-D-glycerate (R01518, EC 5.4.2.11, 5.4.2.12). Catalysed by 2,3-bisphosphoglycerate-dependent phosphoglycerate mutase: gpm (lwe2222); 2,3-bisphosphoglycerate-independent phosphoglycerate mutase: pgm (lwe2404).
Step 9: 2-Phospho-D-glycerate <=> Phosphoenolpyruvate. 2-Phospho-D-glycerate <=> Phosphoenolpyruvate + H2O (R00658, EC 4.2.1.11). Catalysed by enolase 1/2/3: eno (lwe2403).
Step 10: Phosphoenolpyruvate => Pyruvate. ATP + Pyruvate <=> ADP + Phosphoenolpyruvate (R00200, EC 2.7.1.40). Catalysed by pyruvate kinase: pykA (lwe1583).

[Glycine cleavage system (module M00621, complete in this genome)]
Step 1: Glycine + Lipoylprotein <=> [Protein]-S8-aminomethyldihydrolipoyllysine + CO2 (R03425, EC 1.4.4.2). Catalysed by glycine cleavage system P protein (glycine dehydrogenase) subunit 1: gcvP1 (lwe1364); glycine cleavage system P protein (glycine dehydrogenase) subunit 2: gcvP2 (lwe1365).
Step 2: [Protein]-S8-aminomethyldihydrolipoyllysine + Tetrahydrofolate <=> Dihydrolipoylprotein + 5,10-Methylenetetrahydrofolate + Ammonia (R04125, EC 2.1.2.10). Catalysed by glycine cleavage system T protein (aminomethyltransferase): gcvT (lwe1363).
Step 3: Dihydrolipoylprotein => Lipoylprotein. Dihydrolipoylprotein + NAD+ <=> Lipoylprotein + NADH + H+ (R03815, EC 1.8.1.4). Catalysed by dihydrolipoyl dehydrogenase: pdhD (lwe1031), lwe1386.
Step 4: From the substrate of step 2: Glycine + Tetrahydrofolate => Ammonia + 5,10-Methylenetetrahydrofolate. Glycine + Tetrahydrofolate + NAD+ <=> 5,10-Methylenetetrahydrofolate + Ammonia + CO2 + NADH + H+ (R01221, EC 1.4.1.27). Catalysed by glycine cleavage system P protein (glycine dehydrogenase) subunit 1: gcvP1; glycine cleavage system P protein (glycine dehydrogenase) subunit 2: gcvP2; dihydrolipoyl dehydrogenase: pdhD, lwe1386; glycine cleavage system T protein (aminomethyltransferase): gcvT; glycine cleavage system H protein: gcvH (lwe2372).

[Citrate cycle, first carbon oxidation, oxaloacetate => 2-oxoglutarate (module M00010, complete in this genome)]
Step 1: Oxaloacetate + Acetyl-CoA <=> Citrate. Citrate + CoA <=> Acetyl-CoA + H2O + Oxaloacetate (R00351, EC 2.3.3.1, 2.3.3.5). Catalysed by citrate synthase: citZ (lwe1580).
Step 2: Citrate => Isocitrate. Citrate <=> cis-Aconitate + H2O (R01325, EC 4.2.1.3). Catalysed by aconitate hydratase: acnA (lwe1657). Then: Isocitrate <=> cis-Aconitate + H2O (R01900, EC 4.2.1.3). Catalysed by aconitate hydratase: acnA. Alternatively: Citrate <=> Isocitrate (R01324, EC 4.2.1.3). Catalysed by aconitate hydratase: acnA.
Step 3: Isocitrate => 2-Oxoglutarate. Isocitrate + NADP+ <=> Oxalosuccinate + NADPH + H+ (R01899, EC 1.1.1.42). Catalysed by isocitrate dehydrogenase: citC (lwe1579). Then: Oxalosuccinate <=> 2-Oxoglutarate + CO2 (R00268, EC 1.1.1.42). Catalysed by isocitrate dehydrogenase: citC. Alternatively: Isocitrate + NADP+ <=> 2-Oxoglutarate + CO2 + NADPH + H+ (R00267, EC 1.1.1.42). Catalysed by isocitrate dehydrogenase: citC.

[Pyruvate oxidation, pyruvate => acetyl-CoA (module M00307, complete in this genome)]
Step 1: Pyruvate + Thiamin diphosphate => 2-(alpha-Hydroxyethyl)thiamine diphosphate. Pyruvate + Thiamin diphosphate <=> 2-(alpha-Hydroxyethyl)thiamine diphosphate + CO2 (R00014, EC 1.2.4.1). Catalysed by pyruvate dehydrogenase E1 component subunit alpha: pdhA (lwe1028); pyruvate dehydrogenase E1 component subunit beta: pdhB (lwe1029).
Step 2: 2-(alpha-Hydroxyethyl)thiamine diphosphate + Enzyme N6-(lipoyl)lysine <=> [Dihydrolipoyllysine-residue acetyltransferase] S-acetyldihydrolipoyllysine + Thiamin diphosphate (R03270, EC 1.2.4.1). Catalysed by pyruvate dehydrogenase E1 component subunit alpha: pdhA; pyruvate dehydrogenase E1 component subunit beta: pdhB.
Step 3: [Dihydrolipoyllysine-residue acetyltransferase] S-acetyldihydrolipoyllysine => Acetyl-CoA + Enzyme N6-(dihydrolipoyl)lysine. Acetyl-CoA + Enzyme N6-(dihydrolipoyl)lysine <=> CoA + [Dihydrolipoyllysine-residue acetyltransferase] S-acetyldihydrolipoyllysine (R02569, EC 2.3.1.12). Catalysed by pyruvate dehydrogenase E2 component (dihydrolipoyllysine-residue acetyltransferase): pdhC (lwe1030).
Alternative to steps 1-3: Pyruvate => Acetyl-CoA. Pyruvate + CoA + NAD+ <=> Acetyl-CoA + CO2 + NADH + H+ (R00209, EC 1.2.1.104). Catalysed by pyruvate dehydrogenase E1 component subunit alpha: pdhA; pyruvate dehydrogenase E1 component subunit beta: pdhB; dihydrolipoyl dehydrogenase: pdhD, lwe1386; pyruvate dehydrogenase E2 component (dihydrolipoyllysine-residue acetyltransferase): pdhC. Alternatively: 2 Reduced ferredoxin + Acetyl-CoA + CO2 + 2 H+ <=> 2 Oxidized ferredoxin + Pyruvate + CoA (R01196, EC 1.2.7.1). Catalysed by pyruvate-ferredoxin/flavodoxin oxidoreductase: nifJ (lwe0820). Alternatively: Pyruvate + CoA + Oxidized flavodoxin <=> Acetyl-CoA + CO2 + Reduced flavodoxin (R10866, EC 1.2.8.1). Catalysed by pyruvate-ferredoxin/flavodoxin oxidoreductase: nifJ.
Step 4: Enzyme N6-(dihydrolipoyl)lysine => Enzyme N6-(lipoyl)lysine. Enzyme N6-(dihydrolipoyl)lysine + NAD+ <=> Enzyme N6-(lipoyl)lysine + NADH + H+ (R07618, EC 1.8.1.4). Catalysed by dihydrolipoyl dehydrogenase: pdhD, lwe1386.

[Cysteine biosynthesis, serine => cysteine (module M00021, complete in this genome)]
Step 1: L-Serine => O-Acetyl-L-serine. L-Serine + Acetyl-CoA <=> O-Acetyl-L-serine + CoA (R00586, EC 2.3.1.30). Catalysed by serine O-acetyltransferase: cysE (lwe0201).
Step 2: O-Acetyl-L-serine + Hydrogen sulfide => L-Cysteine. O-Acetyl-L-serine + Hydrogen sulfide <=> L-Cysteine + Acetate (R00897, EC 2.5.1.47). Catalysed by cysteine synthase: cysK (lwe0186).

[Phosphate acetyltransferase-acetate kinase pathway, acetyl-CoA => acetate (module M00579, complete in this genome)]
Step 1: Acetyl-CoA <=> Acetyl phosphate. Acetyl-CoA + Orthophosphate <=> CoA + Acetyl phosphate (R00230, EC 2.3.1.8). Catalysed by phosphate acetyltransferase: pta (lwe2124).
Step 2: Acetyl phosphate <=> Acetate. ATP + Acetate <=> ADP + Acetyl phosphate (R00315, EC 2.7.2.1). Catalysed by acetate kinase: ackA2 (lwe1126), ackA (lwe1594).

[Serine biosynthesis, glycerate-3P => serine (module M00020, partly present)]
Step 1: 3-Phospho-D-glycerate => 3-Phosphonooxypyruvate. 3-Phospho-D-glycerate + NAD+ <=> 3-Phosphonooxypyruvate + NADH + H+ (R01513, EC 1.1.1.95). Catalysed by D-3-phosphoglycerate dehydrogenase / 2-oxoglutarate reductase: lwe2754.
Step 2: 3-Phosphonooxypyruvate => O-Phospho-L-serine. O-Phospho-L-serine + 2-Oxoglutarate <=> 3-Phosphonooxypyruvate + L-Glutamate (R04173, EC 2.6.1.52). Catalysed by phosphoserine aminotransferase: serC (lwe2755).
Step 3: O-Phospho-L-serine => L-Serine. Reaction R00582. No gene is listed for this step.

[Further reactions]
Acetyl-CoA => Malonyl-CoA. ATP + Acetyl-CoA + HCO3- <=> ADP + Orthophosphate + Malonyl-CoA (R00742, EC 6.4.1.2). Catalysed by acetyl-CoA carboxylase, biotin carboxylase subunit: accC (lwe1372); acetyl-CoA carboxylase carboxyl transferase subunit alpha: accA (lwe1585); acetyl-CoA carboxylase carboxyl transferase subunit beta: accD (lwe1586); acetyl-CoA carboxylase biotin carboxyl carrier protein: lwe1371.
Succinate <=> Fumarate. Quinone + Succinate <=> Hydroquinone + Fumarate (R02164, EC 1.3.5.1). Catalysed by succinate dehydrogenase flavoprotein subunit: frdC (lwe0312).
Fumarate <=> (S)-Malate. (S)-Malate <=> Fumarate + H2O (R01082, EC 4.2.1.2). Catalysed by fumarate hydratase, class II: fumC (lwe2242).
Acetoacetyl-CoA <=> Acetyl-CoA. 2 Acetyl-CoA <=> CoA + Acetoacetyl-CoA (R00238, EC 2.3.1.9). Catalysed by acetyl-CoA C-acetyltransferase: lwe1431.
D-Erythrose 4-phosphate + Glycerone phosphate => Sedoheptulose 1,7-bisphosphate. Sedoheptulose 1,7-bisphosphate <=> Glycerone phosphate + D-Erythrose 4-phosphate (R01829, EC 4.1.2.13). Catalysed by fructose-bisphosphate aldolase, class II: lwe0316, lwe2152, lwe2153.
Pyruvate => Phosphoenolpyruvate. ATP + Pyruvate + Orthophosphate <=> AMP + Phosphoenolpyruvate + Diphosphate (R00206, EC 2.7.9.1). Catalysed by pyruvate, orthophosphate dikinase: ppdK (lwe1886).
Pyruvate => Oxaloacetate. ATP + Pyruvate + HCO3- <=> ADP + Orthophosphate + Oxaloacetate (R00344, EC 6.4.1.1). Catalysed by pyruvate carboxylase: pycA (lwe1050).
Hydrogen peroxide => Oxygen. 2 Hydrogen peroxide <=> Oxygen + 2 H2O (R00009, EC 1.11.1.6). Catalysed by catalase: katB (lwe2731).
Glycine => L-Serine. 5,10-Methylenetetrahydrofolate + Glycine + H2O <=> Tetrahydrofolate + L-Serine (R00945, EC 2.1.2.1). Catalysed by glycine hydroxymethyltransferase: glyA (lwe2488).
(S)-Malate <=> Pyruvate. (S)-Malate + NAD+ <=> Pyruvate + CO2 + NADH + H+ (R00214, EC 1.1.1.38). Catalysed by malate dehydrogenase (oxaloacetate-decarboxylating): malS (lwe1934).
Acetate => Acetyl-CoA. ATP + Acetate + CoA <=> AMP + Diphosphate + Acetyl-CoA (R00235, EC 6.2.1.1). Catalysed by acetyl-CoA synthetase: acsA (lwe2672).
Formate + Tetrahydrofolate => 10-Formyltetrahydrofolate. Tetrahydrofolate + Formate + ATP <=> ADP + Orthophosphate + 10-Formyltetrahydrofolate (R00943, EC 6.3.4.3). Catalysed by formate--tetrahydrofolate ligase: fhs (lwe1896).
10-Formyltetrahydrofolate => 5,10-Methenyltetrahydrofolate. 5,10-Methenyltetrahydrofolate + H2O <=> 10-Formyltetrahydrofolate + H+ (R01655, EC 3.5.4.9). Catalysed by methylenetetrahydrofolate dehydrogenase (NADP+) / methenyltetrahydrofolate cyclohydrolase: folD (lwe1375).
5,10-Methenyltetrahydrofolate => 5,10-Methylenetetrahydrofolate. 5,10-Methylenetetrahydrofolate + NADP+ <=> 5,10-Methenyltetrahydrofolate + NADPH (R01220, EC 1.5.1.5). Catalysed by methylenetetrahydrofolate dehydrogenase (NADP+) / methenyltetrahydrofolate cyclohydrolase: folD.
D-Ribose 5-phosphate <=> 5-Phospho-alpha-D-ribose 1-diphosphate. ATP + D-Ribose 5-phosphate <=> AMP + 5-Phospho-alpha-D-ribose 1-diphosphate (R01049, EC 2.7.6.1). Catalysed by ribose-phosphate pyrophosphokinase: prs (lwe0168), prs (lwe0466).
(Z)-But-2-ene-1,2,3-tricarboxylate <=> (2S,3R)-3-Hydroxybutane-1,2,3-tricarboxylate. (2S,3R)-3-Hydroxybutane-1,2,3-tricarboxylate <=> (Z)-But-2-ene-1,2,3-tricarboxylate + H2O (R04425, EC 4.2.1.99). Catalysed by aconitate hydratase A / 2-methylisocitrate dehydratase: acnA.
2-Oxoglutarate => Succinyl-CoA. 2-Oxoglutarate + CoA + NAD+ <=> Succinyl-CoA + CO2 + NADH + H+ (R08549, EC 1.2.1.105). Catalysed by dihydrolipoyl dehydrogenase: pdhD, lwe1386.
alpha-D-Glucose 6-phosphate <=> beta-D-Fructose 6-phosphate (R02740, EC 5.3.1.9). Catalysed by glucose-6-phosphate isomerase: pgi.
L-Serine => Ammonia + Pyruvate. L-Serine <=> Pyruvate + Ammonia (R00220, EC 4.3.1.17, 4.3.1.19). Catalysed by L-serine dehydratase: sdhA (lwe1831), sdhB (lwe1832); threonine dehydratase: ilvA (lwe2010).
Formate => CO2. Formate + NAD+ <=> H+ + CO2 + NADH (R00519, EC 1.17.1.9). Catalysed by formate dehydrogenase major subunit: lwe2536.
D-Gluconic acid => 6-Phospho-D-gluconate. ATP + D-Gluconic acid <=> ADP + 6-Phospho-D-gluconate (R01737, EC 2.7.1.12). Catalysed by gluconokinase: lwe2664.

[Modules complete in this genome]
Cysteine biosynthesis, serine => cysteine (M00021)
Citrate cycle, first carbon oxidation, oxaloacetate => 2-oxoglutarate (M00010)
Glycolysis, core module involving three-carbon compounds (M00002)
Pentose phosphate pathway (Pentose phosphate cycle) (M00004)
PRPP biosynthesis, ribose-5P => PRPP (M00005)
Pentose phosphate pathway, oxidative phase, glucose-6P => ribulose-5P (M00006)
Glycolysis (Embden-Meyerhof pathway), glucose => pyruvate (M00001)
Pentose phosphate pathway, non-oxidative phase, fructose-6P => ribose-5P (M00007)
Glycine cleavage system (M00621)
Phosphate acetyltransferase-acetate kinase pathway, acetyl-CoA => acetate (M00579)
Pyruvate oxidation, pyruvate => acetyl-CoA (M00307)
